Pentose interconversions in Phaeodactylum tricornutum CCAP 1055/1
Subsystem of BOFsensitivity_Pt (jdtibochab/sensitivityAnalysis), a genome-scale metabolic model of Phaeodactylum tricornutum CCAP 1055/1. It holds 3 reactions and 3 genes.

1. Ribulokinase/ribulose-5-phosphate 3-epimerase (Xylulose-5P forming) (RBKRPE_h)
   ATP + D-Ribulose → H+ + ADP + D-Xylulose 5-phosphate  (chloroplast)
   Genes: Phatr3_EG02325

2. Xylose isomerase (XYLI1), EC 5.3.1.5
   D-Xylose ⇌ D-Xylulose  (cytosol)
   Genes: PHATRDRAFT_30786

3. Xylulokinase (XYLK), EC 2.7.1.17
   ATP + D-Xylulose → H+ + ADP + D-Xylulose 5-phosphate  (cytosol)
   Genes: PHATRDRAFT_42527